One subsystem of 342451.11 (emmamglass/PATHGENN), a genome-scale metabolic model of Staphylococcus saprophyticus subsp. saprophyticus ATCC 15305 = NCTC 7292: 15 reactions and 20 genes.
The model file names no subsystems; reactions are grouped by the subsystem or pathway that their identifiers have in BiGG, VMH, KEGG or MetaCyc, so a group may be only a fragment of its pathway.
The model names genes by KEGG entries, such as ssp:SSP0762. These are probably homologs, not this organism's own genes.

- Imidazole acetaldehyde + H2O + NAD ⇌ 4-Imidazoleacetate + NADH + 2 H+ in the cytosol. Imidazole acetaldehyde:NAD+ oxidoreductase (EC 1.2.1.3), encoded by ssp:SSP0762 or sld:T261_0279 or ssp:SSP0871.
- 4-Imidazolone-5-propanoate + H2O → N-Formimino-L-glutamate in the cytosol. 4-imidazolone-5-propanoate amidohydrolase (EC 3.5.2.7), encoded by ssp:SSP0573.
- ATP + PRPP → PPi + H+ + Phosphoribosyl-ATP in the cytosol. Phosphoribosyladenosine Triphosphate:Pyrophosphate Phosphoribosyltransferase (EC 2.4.2.17), encoded by ssp:SSP0430.
- Phosphoribosyl-ATP + H2O → Phosphoribosyl-AMP + PPi + 2 H+ in the cytosol. Phosphoribosyl-Atp Pyrophosphatase (EC 3.6.1.31), encoded by ssp:SSP0423.
- H2O + Phosphoribosyl-AMP ⇌ phosphoribosylformiminoaicar-phosphate in the cytosol. 1-(5-phospho-D-ribosyl)-AMP 1,6-hydrolase (EC 3.5.4.19), encoded by ssp:SSP0423.
- phosphoribosylformiminoaicar-phosphate ⇌ phosphoribulosylformimino-AICAR-phosphate in the cytosol. 1-(5-Phosphoribosyl)-5-[(5-Phosphoribosylamino)Methylideneamino]Imidazole-4-Carboxamide Ketol-Isomerase (EC 5.3.1.16), encoded by mpi:Mpet_2263 or ssp:SSP0425.
- L-Glutamine + phosphoribulosylformimino-AICAR-phosphate → D-erythro-imidazol-glycerol-phosphate + L-Glutamate + H+ + AICAR in the cytosol. GLUTAMIDOTRANS-RXN (EC 2.4.2.-, 4.1.3.-, 4.3.2.10), encoded by ssp:SSP0426 or ssp:SSP0424.
- L-Glutamate + imidazole acetol-phosphate ⇌ 2-Oxoglutarate + L-histidinol-phosphate in the cytosol. 5-Amino-2-oxopentanoate:2-oxoglutarate aminotransferase (EC 2.6.1.9), encoded by ssp:SSP0428 or ssp:SSP1995.
- L-histidinol-phosphate + H2O → L-Histidinol + Phosphate in the cytosol. HISTIDPHOS-RXN (EC 3.1.3.15), encoded by elm:ELI_1706.
- NAD + L-Histidinol ⇌ NADH + H+ + L-Histidinal in the cytosol. Histidinol dehydrogenase (EC 1.1.1.23), encoded by bcv:Bcav_2396 or ssp:SSP0429.
- L-Histidinal + H2O + NAD ⇌ L-Histidine + NADH + 2 H+ in the cytosol. Histidinal dehydrogenase (EC 1.1.1.23), encoded by bcv:Bcav_2396 or ssp:SSP0429.
- L-Histidine → Urocanate + NH3 in the cytosol. L-Histidine Ammonia-Lyase (Urocanate-Forming) (EC 4.3.1.3), encoded by ssp:SSP0008.
- 4-Imidazolone-5-propanoate ⇌ H2O + Urocanate in the cytosol. 4,5-Dihydro-4-oxo-5-imidazolepropanoate hydro-lyase (EC 4.2.1.49), encoded by ssp:SSP0572.
- Formamide + L-Glutamate → N-Formimino-L-glutamate + H2O in the cytosol. N-Formimino-L-glutamate formiminohydrolase (EC 3.5.3.8), encoded by snl:BJD96_03180 or sxy:BE24_09125.
- D-erythro-imidazol-glycerol-phosphate → imidazole acetol-phosphate + H2O in the cytosol. D-erythro-1-(Imidazol-4-yl)glycerol 3-phosphate hydro-lyase (EC 4.2.1.19), encoded by ssp:SSP0427.

Genes: ssp:SSP0762, sld:T261_0279, ssp:SSP0871, mpi:Mpet_2263, ssp:SSP0425, ssp:SSP0573, elm:ELI_1706, ssp:SSP0426, ssp:SSP0424, ssp:SSP0427, ssp:SSP0428, ssp:SSP1995, ssp:SSP0423, snl:BJD96_03180, sxy:BE24_09125, bcv:Bcav_2396, ssp:SSP0429, ssp:SSP0430, ssp:SSP0008, ssp:SSP0572

Subsystem: Histidine metabolism